Methionine and cysteine metabolism in Lactobacillus paracasei M36
Subsystem of AGORA2 Lactobacillus paracasei M36, a genome-scale metabolic model of Lactobacillus paracasei M36, version 2.01. It holds 20 reactions and 26 genes.
Reactions are grouped by the subsystem they have in other AGORA2 strains.

1. Methyltransferase, EC 2.1.1.-
   5 Methyltetrahydropteroyltri L glutamate + S-Adenosyl-L-homocysteine + H+ ⇌ S-Adenosyl-L-methionine + Tetrahydropteroyltri L glutamate  (cytoplasm)
   Genes: LCAM36_RS10755
   MetaNetX MNXR29256

2. S-adenosyl-L-methionine:S-adenosyl-L-methionine 3-amino-3-carboxypropyltransferase
   3 S-Adenosyl-L-methionine ⇌ 3 5-Methylthioadenosine + 4 H+ + Nicotianamine  (cytoplasm)
   Genes: LCAM36_RS11865

3. S-adenosylhomocysteine nucleosidase reversible, EC 3.2.2.9
   S-Adenosyl-L-homocysteine + H2O ⇌ Adenine + S-Ribosyl-L-homocysteine  (cytoplasm)
   Genes: LCAM36_RS07305 and LCAM36_RS07305
   MetaNetX MNXR579

4. S-ribosylhomocysteine cleavage enzyme, EC 4.4.1.21
   S-Ribosyl-L-homocysteine → 4,5-dihydroxy-2,3-pentanedione + L-homocysteine  (cytoplasm)
   Genes: LCAM36_RS10095 or WP_003563944.1
   MetaNetX MNXR4623

5. O-Acetyl-L-homoserine acetate-lyase, EC 2.5.1.49
   O-Acetyl-L-homoserine + Reduced thioredoxin + thiosulfate(2-) ⇌ Acetate + H+ + L-homocysteine + Sulfite + Oxidized thioredoxin  (cytoplasm)
   MetaNetX MNXR93985

6. cysteine synthase (Thiosulfate), EC 2.5.1.47
   O-Acetyl-L-serine + Reduced thioredoxin + thiosulfate(2-) ⇌ Acetate + L-cysteine + H+ + Sulfite + Oxidized thioredoxin  (cytoplasm)
   Genes: LCAM36_RS11865
   MetaNetX MNXR82091

7. Cysteine Desulfhydrase, EC 4.4.1.1
   L-cysteine + H2O → Hydrogen sulfide + Ammonium + Pyruvate  (cytoplasm)
   Genes: WP_003587241.1 or LCAM36_RS11140 or WP_003586752.1 or LCAM36_RS09515
   MetaNetX MNXR82085

8. cysteine synthase, EC 2.5.1.47
   O-Acetyl-L-serine + Hydrogen sulfide → Acetate + L-cysteine + H+  (cytoplasm)
   Genes: 1051657.3.561_5.peg
   MetaNetX MNXR30965

9. L-methionine-S-oxide reductase, reversible, EC 1.8.4.13, 1.8.4.14
   L-Methionine Sulfoxide + Reduced thioredoxin ⇌ H2O + L-methionine + Oxidized thioredoxin  (cytoplasm)
   Genes: LCAM36_RS07750
   MetaNetX MNXR83306

10. Methionine Adenosyltransferase, EC 2.5.1.6
   ATP + H2O + L-methionine → S-Adenosyl-L-methionine + phosphate + Diphosphate  (cytoplasm)
   Genes: LCAM36_RS09595
   Rhea 21083; KEGG R00177; MetaNetX MNXR101407

11. Cystathionine Beta-Synthase, EC 4.2.1.22
   L-homocysteine + L-serine → L-cystathionine + H2O  (cytoplasm)
   Genes: 1051657.3.561_5.peg
   Rhea 10115; KEGG R01290; MetaNetX MNXR97019

12. Cystathionine G-Lyase, EC 4.4.1.1
   L-cystathionine + H2O → 2-Oxobutanoate + L-cysteine + Ammonium  (cytoplasm)
   Genes: LCAM36_RS11140 or WP_003587241.1
   Rhea 14008; KEGG R01001; MetaNetX MNXR97012

13. cystathionine b-lyase, EC 4.4.1.8
   L-cystathionine + H2O → L-homocysteine + Ammonium + Pyruvate  (cytoplasm)
   Genes: 1051657.3.1067.peg
   MetaNetX MNXR93712

14. Methionine Synthase, EC 2.1.1.13
   5-Methyltetrahydrofolate + L-homocysteine → H+ + L-methionine + 5,6,7,8-Tetrahydrofolate  (cytoplasm)
   Rhea 11175; KEGG R00946; MetaNetX MNXR101481

15. 5 methyltetrahydropteroyltriglutamate homocysteine S methyltransferase, EC 2.1.1.14
   5 Methyltetrahydropteroyltri L glutamate + L-homocysteine → L-methionine + Tetrahydropteroyltri L glutamate  (cytoplasm)
   Genes: 1051657.3.816_18.peg
   MetaNetX MNXR7613

16. homoserine O-trans-acetylase, EC 2.3.1.31
   Acetyl-CoA + L-homoserine ⇌ O-Acetyl-L-homoserine + CoA  (cytoplasm)
   MetaNetX MNXR3046

17. homoserine O-succinyltransferase, EC 2.3.1.46
   L-homoserine + Succinyl-CoA → CoA + O-Succinyl-L-homoserine  (cytoplasm)
   Genes: 1051657.3.560.peg
   MetaNetX MNXR3051

18. 3-Mercaptolactate:NAD+ Oxidoreductase, EC 1.1.1.27
   3-Mercaptolactate + NAD+ ⇌ H+ + 3-mercaptopyruvate + NADH  (cytoplasm)
   Genes: WP_003563599.1 or LCAM36_RS07205 or LCAM36_RS10710 or LCAM36_RS01775 or WP_003662706.1 or LCAM36_RS02045
   MetaNetX MNXR69411

19. Serine acetyltransferase (EC 2.3.1.30)
   Acetyl-CoA + L-serine → O-Acetyl-L-serine + CoA  (cytoplasm)
   Genes: 1051657.3.106_3.peg or 1051657.3.2652_4.peg or 1051657.3.3130_4.peg
   MetaNetX MNXR4808

20. L-Serine Ammonia-Lyase Ec:4.3.1.17
   L-serine → Ammonium + Pyruvate  (cytoplasm)
   Genes: LCAM36_RS07765 and LCAM36_RS07760
   MetaNetX MNXR84190